AGORA2 Salmonella enterica subsp enterica serovar Agona str 41 E 09: genome-scale metabolic model of Salmonella enterica subsp enterica serovar Agona str 41 E 09 (version 2.01)
AGORA2 reconstructs the metabolism of human-associated microbes: drafts from KBase/ModelSEED refined with the DEMETER pipeline (Heinken et al. 2023, PMID 36658342).

The model has 2333 reactions, 2121 metabolites and 1417 genes. Metabolites by compartment: cytosol 1705, extracellular space 208, periplasm 208.

Subsystems (reactions, genes):
- Transport, periplasmatic: 434, 0
- Exchange/demand reaction: 226, 111
- Glycerophospholipid metabolism: 205, 66
- Fatty acid synthesis: 131, 11
- Nucleotide interconversion: 84, 68
- Arginine and proline metabolism: 44, 66
- Xenobiotics metabolism: 44, 40
- Cell wall biosynthesis: 38, 39
- Glycolysis/gluconeogenesis: 37, 61
- Valine, leucine, and isoleucine metabolism: 36, 40
- Vitamin B12 metabolism: 36, 30
- Reactions with no subsystem: 34, 23
- Pentose phosphate pathway: 30, 51
- Lipopolysaccharide biosynthesis: 30, 33
- Fructose and mannose metabolism: 29, 58
- Pentose and glucuronate interconversions: 28, 50
- Methionine and cysteine metabolism: 28, 38
- Folate metabolism: 28, 29
- Pyruvate metabolism: 27, 59
- Ubiquinone and other terpenoid-quinone biosynthesis: 24, 18
- Starch and sucrose metabolism: 24, 26
- Citric acid cycle: 23, 39
- Pyrimidine synthesis: 23, 21
- Lysine metabolism: 22, 24
- Flavonoid, isoflavonoid, and polyphenol metabolism: 22, 21
- Fatty acid oxidation: 21, 19
- Glycine, serine, alanine, and threonine metabolism: 21, 36
- Aminosugar metabolism: 20, 29
- NAD metabolism: 20, 30
- Biotin metabolism: 19, 13
- Terpenoid backbone biosynthesis: 19, 18
- Tyrosine metabolism: 18, 29
- Miscellaneous: 18, 29
- Peptide metabolism: 18, 9
- Histidine metabolism: 18, 23
- Inositol phosphate metabolism: 17, 21
- Purine catabolism: 17, 23
- Phenylalanine metabolism: 17, 27
- Pyrimidine catabolism: 16, 21
- Propanoate metabolism: 15, 34
- Vitamin B6 metabolism: 15, 22
- Vitamin B2 metabolism: 15, 18
- Thiamine metabolism: 14, 21
- CoA synthesis: 13, 12
- Glyoxylate and dicarboxylate metabolism: 13, 37
- Glutathione metabolism: 13, 23
- Tryptophan metabolism: 13, 24
- Purine synthesis: 13, 13
- Sulfur metabolism: 12, 20
- Alanine and aspartate metabolism: 12, 20
- Glutamate metabolism: 11, 17
- Drug metabolism: 11, 2
- Sphingolipid metabolism: 10, 6
- Galactose metabolism: 10, 21
- Ascorbate and aldarate metabolism: 9, 16
- Butanoate metabolism: 9, 9
- Aminobenzoate degradation: 9, 11
- Heme synthesis: 9, 11
- Beta-alanine metabolism: 8, 18
- Urea cycle: 8, 20
- N-glycan degradation: 8, 8
- Others: 7, 10
- Plant polysaccharide degradation: 6, 4
- Nucleotide sugar metabolism: 6, 14
- Unassigned: 6, 14
- Methane metabolism: 5, 6
- Cholesterol metabolism: 5, 6
- O-glycan degradation: 5, 3
- Nucleotide salvage pathway: 4, 6
- Phenylpropanoid biosynthesis: 4, 2
- Steroid metabolism: 4, 6
- Squalene and cholesterol synthesis: 4, 7
- Geraniol degradation: 4, 9
- Nitrogen metabolism: 4, 4
- Vitamin A metabolism: 4, 8
- Zeatin biosynthesis: 3, 3
- Fluorobenzoate degradation: 3, 1
- Tetrahydrobiopterin metabolism: 3, 2
- Primary amine metabolism: 3, 3
- Bile acid metabolism: 3, 2
- Fatty acid biosynthesis: 3, 2
- Taurine and hypotaurine metabolism: 3, 7
- Selenoamino acid metabolism: 3, 4
- ROS detoxification: 3, 9
- Toluene degradation: 2, 3
- Atrazine degradation: 2, 2
- Benzoate degradation: 2, 3
- Oxidative phosphorylation: 2, 4
- Biosynthesis of siderophore group nonribosomal peptides: 2, 3
- Nicotine degradation: 2, 3
- tRNA Charging: 2, 3
- Xylene degradation: 2, 2
- Histone phosphorylation: 2, 5
- Limonene and pinene degradation: 2, 3
- Naphthalene degradation: 2, 2
- CoA catabolism: 2, 3
- Isoquinoline alkaloid biosynthesis: 2, 2
- Carbon fixation pathways in prokaryotes: 1, 4
- alpha-Linolenic acid metabolism: 1, 1
- Glycine, serine and threonine metabolism: 1, 1
- Phosphonate and phosphinate metabolism: 1, 1
- Transport, extracellular: 1, 0
- C5-branched dibasic acid metabolism: 1, 2
- Inorganic ion metabolism: 1, 1
- Arachidonic acid metabolism: 1, 2
- D-Arginine and D-ornithine metabolism: 1, 2
- Oxalate metabolism: 1, 2
- Cyanoamino acid metabolism: 1, 3
- Aminophosphonate metabolism: 1, 2
- Lipoate metabolism: 1, 2
- Phosphatidylinositol phosphate metabolism: 1, 1
- Carbon fixation in photosynthetic organisms: 1, 1
- Bile acid synthesis: 1, 5